One subsystem of Gut microbiome atlas model msp_0040, a genome-scale metabolic model of Bacteroides massiliensis (metagenomic species pangenome msp_0040): 7 reactions.
The model file names no subsystems; reactions are grouped by the subsystem or pathway that their identifiers have in BiGG, VMH, KEGG or MetaCyc, so a group may be only a fragment of its pathway.

1. S-adenosylmethioninamine:cadaverine 3-aminopropyltransferase, EC 2.5.1.16
   S-Adenosylmethioninamine + Cadaverine → H+ + 5-Methylthioadenosine + Aminopropylcadaverine  (cytosol)

2. glutathione:NADP+ oxidoreductase, EC 1.6.4.2, 1.8.1.7
   NADPH + H+ + Oxidized glutathione → NADP + 2 GSH  (cytosol)

3. Glutathione:hydrogen-peroxide oxidoreductase, EC 1.11.1.9
   H2O2 + 2 GSH → 2 H2O + Oxidized glutathione  (cytosol)

4. glutathione hydralase (periplasmic), EC 2.3.2.2, 3.4.11.4
   H2O + GSH ⇌ L-Glutamate + Cys-Gly  (cytosol)

5. membrane alanyl aminopeptidase, EC 3.4.11.2, 3.4.11.1, 3.4.11.23, 3.4.13.3
   H2O + Cys-Gly ⇌ Glycine + L-Cysteine  (cytosol)

6. 2'-deoxyribonucleoside-diphosphate:tryparedoxin-disulfide, EC 1.17.4.1
   H2O + 2'-Deoxyribonucleoside diphosphate + Tryparedoxin disulfide → 2 H+ + Ribonucleoside diphosphate + Tryparedoxin  (cytosol)

7. 2'-deoxyribonucleoside-diphosphate:trypanothione-disulfide, EC 1.17.4.1
   TSH + Ribonucleoside diphosphate → H2O + TSST + 2'-Deoxyribonucleoside diphosphate  (cytosol)

Subsystem: Glutathione metabolism